Valine, leucine, and isoleucine metabolism in Acinetobacter radioresistens NIPH 2130
Subsystem of AGORA2 Acinetobacter radioresistens NIPH 2130, a genome-scale metabolic model of Acinetobacter radioresistens NIPH 2130, version 2.01. It holds 36 reactions and 42 genes.

reaction | equation | compartment | EC | gene rule | PMID
3-hydroxyisobutyryl-CoA hydrolase | (S)-3-Hydroxyisobutyryl-CoA + H2O -> 3-hydroxy-2-methylpropanoate + CoA + H+ | cytosol | 3.1.2.4 | (g.31202.CDS.843 or g.31202.CDS.524) or (g.31202.CDS.843 or g.31202.CDS.524) | -
3 hydroxyisobutyrate dehydrogenase | 3-hydroxy-2-methylpropanoate + NAD+ -> 2-methyl-3-oxopropanoate + H+ + NADH | cytosol | 1.1.1.31 | (g.31202.CDS.104 or g.31202.CDS.2961) or (g.31202.CDS.822 or g.31202.CDS.1464 or g.31202.CDS.1860 or g.31202.CDS.1577) or (g.31202.CDS.2961 or g.31202.CDS.104) | -
methylmalonate-semialdehyde dehydrogenase | 2-methyl-3-oxopropanoate + CoA + NAD+ -> CO2 + NADH + Propanoyl-CoA | cytosol | 1.2.1.27 | g.31202.CDS.193 | -
acyl-CoA dehydrogenase (Isobutiryl-CoA) | 2 isobutyryl-CoA(4-) + O2 -> 2 2-Methylprop-2-enoyl-CoA + 2 H2O | cytosol | 1.3.8.1 | g.31202.CDS.478 or g.31202.CDS.2434 or g.31202.CDS.605 or g.31202.CDS.348 or g.31202.CDS.638 or g.31202.CDS.2297 or g.31202.CDS.432 or g.31202.CDS.789 | -
2-Methylpropanoyl-coa[c]:(acceptor) 2,3-oxidoreductase | FAD + isobutyryl-CoA(4-) <-> 2-Methylprop-2-enoyl-CoA + FADH2 | cytosol | 1.3.8.1, 1.3.8.7, 1.3.99.12 | g.31202.CDS.70 or g.31202.CDS.125 | -
dihydroxy-acid dehydratase (2,3-dihydroxy-3-methylbutanoate) | (R)-2,3-Dihydroxy-3-methylbutanoate -> 3-methyl-2-oxobutanoate + H2O | cytosol | 4.2.1.9 | 1217674.3.1632.peg | -
3-methyl-2-oxobutanoate synthase | 3-Carboxy-3-hydroxy-4-methylpentanoate + CoA + H+ <-> 3-methyl-2-oxobutanoate + Acetyl-CoA + H2O | cytosol | 2.3.3.13, 4.1.3.12 | 1217674.3.1187.peg | -
Valine Transaminase | 2-Oxoglutarate + L-valine <-> 3-methyl-2-oxobutanoate + L-glutamate | cytosol | 2.6.1.42, 2.6.1.6 | 1217674.3.1148_18.peg | -
Isoleucine Transaminase | 2-Oxoglutarate + L-isoleucine <-> 3-methyl-2-oxopentanoate + L-glutamate | cytosol | 2.6.1.42 | 1217674.3.1148_18.peg | -
2-oxoisovalerate dehydrogenase (acylating; 3-methyl-2-oxopentanoate) | 3-methyl-2-oxopentanoate + CoA + NAD+ -> 2-methylbutanoyl-CoA(4-) + CO2 + NADH | cytosol | 1.2.1.25 | - | -
(S)-2-methylbutanoyl-coa[c]:acceptor 2,3-oxidoreductase | 2-methylbutanoyl-CoA(4-) + FAD <-> 2-methylcrotonoyl-CoA(4-) + FADH2 | cytosol | 1.3.8.1, 1.3.8.7, 1.3.99.12 | g.31202.CDS.70 or g.31202.CDS.125 | -
(S)-2-methylbutanoyl-CoA:oxygen 2,3-oxidoreductase | 2 2-methylbutanoyl-CoA(4-) + O2 -> 2 2-methylcrotonoyl-CoA(4-) + 2 H2O | cytosol | 1.3.8.1 | (g.31202.CDS.2138 or g.31202.CDS.908) or (g.31202.CDS.478 or g.31202.CDS.605 or g.31202.CDS.2434 or g.31202.CDS.638 or g.31202.CDS.348 or g.31202.CDS.2297 or g.31202.CDS.432 or g.31202.CDS.789) | -
Leucine Transaminase | 2-Oxoglutarate + L-leucine <-> 4-methyl-2-oxopentanoate + L-glutamate | cytosol | 2.6.1.42, 2.6.1.6, 2.6.1.67 | 1217674.3.1148_18.peg | -
2-oxoisovalerate dehydrogenase (acylating; 4-methyl-2-oxopentaoate) | 4-methyl-2-oxopentanoate + CoA + NAD+ <-> CO2 + Isovaleryl-CoA + NADH | cytosol | 1.2.1.25 | - | -
3-Methylbutanoyl-CoA:(acceptor) 2,3-oxidoreductase | FAD + Isovaleryl-CoA <-> 3-methylbut-2-enoyl-CoA(4-) + FADH2 | cytosol | 1.3.8.4 | g.31202.CDS.1488 | -
Methylcrotonyl-CoA carboxylase | 3-methylbut-2-enoyl-CoA(4-) + ATP + Bicarbonate <-> trans-3-methylglutaconyl-CoA(5-) + ADP + H+ + phosphate | cytosol | 6.4.1.4 | g.31202.CDS.1729 or (unknown gene and g.31202.CDS.1763) | -
(S)-3-Hydroxy-3-methylglutaryl-CoA hydro-lyase | Hydroxymethylglutaryl-CoA <-> trans-3-methylglutaconyl-CoA(5-) + H2O | cytosol | 4.2.1.18 | g.31202.CDS.1352 or g.31202.CDS.1352 | -
(2R,3S)-3-methylmalate:NAD+ oxidoreductase | D-erythro-3-Methylmalate + NAD+ -> 2-Oxobutanoate + CO2 + NADH | cytosol | - | 1217674.3.1244.peg | -
(S)-2-Aceto-2-hydroxybutanoate pyruvate-lyase (carboxylating) | 2-Oxobutanoate + Hydroxy ethyl Thiamin diphosphate <-> (S)-2-Aceto-2-hydroxybutanoate + Thiamine diphosphate | cytosol | 2.2.1.6 | 1217674.3.1120_7.peg or 1217674.3.1121_6.peg | -
(S)-2-Aceto-2-hydroxybutanoate isomerase | (S)-2-Aceto-2-hydroxybutanoate <-> (R)-3-Hydroxy-3-methyl-2-oxopentanoate | cytosol | 1.1.1.86, 5.4.99.3 | g.31202.CDS.950 or g.31202.CDS.950 | -
(R)-2,3-Dihydroxy-3-methylpentanoate:NADP+ oxidoreductase | (R)-2,3-Dihydroxy-3-methylpentanoate + NADP+ <-> (R)-3-Hydroxy-3-methyl-2-oxopentanoate + H+ + NADPH | cytosol | 1.1.1.86 | g.31202.CDS.950 or g.31202.CDS.950 | -
ketol-acid reductoisomerase (2-Acetolactate) | (S)-2-Aceto-2-hydroxybutanoate + H+ + NADPH <-> (R)-2,3-Dihydroxy-3-methylpentanoate + NADP+ | cytosol | 1.1.1.86 | 1217674.3.1119.peg | -
Dihydroxy-acid dehydratase (2,3-dihydroxy-3-methylpentanoate) | (R)-2,3-Dihydroxy-3-methylpentanoate -> 3-methyl-2-oxopentanoate + H2O | cytosol | 4.2.1.9 | 1217674.3.1632.peg | -
pyruvatethiamin diphosphate acetaldehydetransferase | H+ + Pyruvate + Thiamine diphosphate -> CO2 + Hydroxy ethyl Thiamin diphosphate | cytosol | 2.2.1.6 | 1217674.3.peg.1120 or 1217674.3.peg.1121 | -
2-Acetolactate pyruvate-lyase (carboxylating) | (S)-2-Acetolactate + Thiamine diphosphate <-> Hydroxy ethyl Thiamin diphosphate + Pyruvate | cytosol | 2.2.1.6 | 1217674.3.1120_7.peg or 1217674.3.1121_6.peg | -
Lipoamide synthase | S-Acetyldihydrolipoamide + Thiamine diphosphate -> Hydroxy ethyl Thiamin diphosphate + lipoamide | cytosol | 1.2.4.1 | g.31202.CDS.953 | -
3-isopropylmalate dehydrogenase (EC 1.1.1.85) | 3-Carboxy-2-hydroxy-4-methylpentanoate + NAD+ <-> 3-Carboxy-4-methyl-2-oxopentanoate + H+ + NADH | cytosol | 1.1.1.85 | 1217674.3.1244.peg | -
2-Oxo-4-methyl-3-carboxypentanoate decarboxylation | 3-Carboxy-4-methyl-2-oxopentanoate + H+ -> 4-methyl-2-oxopentanoate + CO2 | cytosol | 1.1.1.85 | - | -
3-isopropylmalate dehydratase | 3-Carboxy-2-hydroxy-4-methylpentanoate <-> 2-Isopropylmaleate + H2O | cytosol | 4.2.1.33 | 1217674.3.1246_16.peg or 1217674.3.1247_15.peg | -
2-isopropylmalate hydratase | 2-Isopropylmaleate + H2O <-> 3-Carboxy-3-hydroxy-4-methylpentanoate | cytosol | 4.2.1.33 | 1217674.3.1246_16.peg or 1217674.3.1247_15.peg | -
ketol-acid reductoisomerase (2,3-dihydroxy-3-methylbutanoate) | (R)-2,3-Dihydroxy-3-methylbutanoate + NADP+ <-> (S)-2-Acetolactate + H+ + NADPH | cytosol | 1.1.1.86 | 1217674.3.1119.peg | -
(S)-2-Acetolactate isomerase | (S)-2-Acetolactate <-> 2-Oxo-3-hydroxyisovalerate | cytosol | 5.4.99.3, 1.1.1.86 | 1217674.3.1119.peg | -
ketol-acid reductoisomerase (2,3-dihydroxy-3-methylbutanoate) | (R)-2,3-Dihydroxy-3-methylbutanoate + NADP+ <-> 2-Oxo-3-hydroxyisovalerate + H+ + NADPH | cytosol | 1.1.1.86 | 1217674.3.1119.peg | -
2-Methylacetyl-CoA thiolase | 2-methylacetoacetyl-CoA(4-) + CoA -> Acetyl-CoA + Propanoyl-CoA | cytosol | 2.3.1.16 | g.31202.CDS.1432 or g.31202.CDS.1556 or g.31202.CDS.511 or g.31202.CDS.2849 | -
methylmalonate-semialdehyde dehydrogenase (malonic semialdehyde) | CoA + 3-oxopropanoate + NAD+ -> Acetyl-CoA + CO2 + NADH | cytosol | 1.2.1.27 | g.31202.CDS.193 | -
3-oxoacid CoA-transferase (Succinyl-CoA: acetoacetate) | Acetoacetate + Succinyl-CoA -> Acetoacetyl-CoA + Succinate | cytosol | 2.8.3.5 | - | -